De Novo Triacylglycerol Biosynthesis TG(8:0/i-20:0/i-18:0) (SMP0037772, PW038675)

Organism: Homo sapiens
Category: Metabolic

Summary
A triglyceride (TG, triacylglycerol, TAG, or triacylglyceride) is an ester derived from glycerol and three fatty acids. Triglycerides are the main constituents of body fat in humans and other animals, as well as vegetable fat. They are also present in the blood to enable the bidirectional transference of adipose fat and blood glucose from the liver, and are a major component of human skin oils. (Wikipedia) De novo biosynthesis of triglycerides is also known as the phosphatidic acid pathway, and it is mainly associated with the liver and adipose tissue. All membrane-localized enzymes are coloured dark green in the image. First, dihydroxyacetone phosphate (or glycerone phosphate) from glycolysis is used by the cytosolic enzyme glycerol-3-phosphate dehydrogenase [NAD(+)] to synthesize sn-glycerol 3-phosphate. Second, the mitochondrial outer membrane enzyme glycerol-3-phosphate acyltransferase esterifies an acyl-group to the sn-1 position of sn-glycerol 3-phosphate to form 1-acyl-sn-glycerol 3-phosphate (lysophosphatidic acid or LPA). The next three steps are localized to the endoplasmic reticulum membrane. The enzyme 1-acyl-sn-glycerol-3-phosphate acyltransferase converts LPA into phosphatidic acid (1,2-diacyl-sn-glycerol 3-phosphate) by esterifying an acyl-group to the sn-2 position of the glycerol backbone. Next, magnesium-dependent phosphatidate phosphatase catalyzes the conversion of phosphatidic acid into diacylglycerol. Last, the enzyme diacylglycerol O-acyltransferase synthesizes triacylglycerol from diacylglycerol and a fatty acyl-CoA.

Reactions
1. NADH + Dihydroxyacetone phosphate + Hydrogen Ion => NAD + Glycerol 3-phosphate; enzyme: Glycerol-3-phosphate dehydrogenase [NAD(+)], cytoplasmic (GPD1)
2. Octanoyl-CoA + Glycerol 3-phosphate => Coenzyme A + LPA(8:0/0:0); enzyme: Glycerol-3-phosphate acyltransferase 1, mitochondrial (GPAM)
3. LPA(8:0/0:0) + Isoeicosanoyl-CoA => Coenzyme A + PA(8:0/i-20:0); enzyme: 1-acyl-sn-glycerol-3-phosphate acyltransferase alpha (AGPAT1)
4. PA(8:0/i-20:0) + Water => DG(8:0/i-20:0/0:0) + Phosphate; enzyme: Phosphatidate phosphatase LPIN1 (LPIN1)
5. DG(8:0/i-20:0/0:0) + Isooctadecanoyl-CoA => Coenzyme A + TG(8:0/i-20:0/i-18:0); enzyme: Diacylglycerol O-acyltransferase 1 (DGAT1)

Linked pathways
Glycolysis via Dihydroxyacetone phosphate

Proteins
Glycerol-3-phosphate acyltransferase 1, mitochondrial (GPAM, Q9HCL2); Glycerol-3-phosphate dehydrogenase [NAD(+)], cytoplasmic (GPD1, P21695); 1-acyl-sn-glycerol-3-phosphate acyltransferase alpha (AGPAT1, Q99943); Diacylglycerol O-acyltransferase 1 (DGAT1, O75907); Phosphatidate phosphatase LPIN1 (LPIN1, Q14693)

Metabolites
Coenzyme A; DG(8:0/i-20:0/0:0); Dihydroxyacetone phosphate; Glycerol 3-phosphate; Hydrogen Ion; Isoeicosanoyl-CoA; Isooctadecanoyl-CoA; LPA(8:0/0:0); NAD; NADH; Octanoyl-CoA; PA(8:0/i-20:0); Phosphate; TG(8:0/i-20:0/i-18:0); Water

References
PMID 18238778, PMID 21873652, PMID 16214399, PMID 8944226, PMID 24549054, PMID 7772607, PMID 14702039, PMID 17974005